One subsystem of Path2Models BMID000000141672, a genome-scale metabolic model of Buchnera aphidicola subsp. Acyrthosiphon pisum (strain APS): 4 reactions and 7 genes.
The model assigns no subsystems; reactions are grouped by the KEGG pathway of their KEGG reaction, so a group may be only a fragment of its pathway. Arrows are two-way because the pipeline did not curate directions.

reaction | equation | compartment | EC | gene rule | PMID
R03898 | H2O + citraconate(2-) <-> D-erythro-3-methylmalate(2-) | intracellular | 4.2.1.35 | BUpL06 or BUpL07 | -
(2R,3S)-3-methylmalate:NAD+ oxidoreductase | NADH(2-) + CO(2) + 2-oxobutanoate <-> D-erythro-3-methylmalate(2-) + NAD(+) | intracellular | 1.1.1.85, 1.1.1.n5 | BUpL05 | -
(R)-2-Methylmalate hydro-lyase | H2O + citraconate(2-) <-> D-citramalate(2-) | intracellular | 4.2.1.35 | BUpL06 or BUpL07 | -
pyruvate:pyruvate acetaldehydetransferase (decarboxylating) | H(+) + 2 pyruvate <-> CO(2) + 2-acetyllactate | intracellular | 2.2.1.6, 4.1.3.18 | BU225 or BU226 or MetaCyc_BU226_MONOMER or MetaCyc_BU225_MONOMER | -

Genes: BUpL06, BUpL07, BUpL05, BU225, BU226, MetaCyc_BU226_MONOMER, MetaCyc_BU225_MONOMER

Subsystem: C5-Branched dibasic acid metabolism